AGORA2 Lactobacillus curvatus JCM 1096 DSM 20019: Vitamin B12 metabolism
Organism: Lactobacillus curvatus JCM 1096 DSM 20019
6 reactions.
Reactions are grouped by the subsystem they have in other AGORA2 strains.

1. Cobinamide adenyltransferase, EC 2.5.1.17
   ATP + Cobinamide + H+ ⇌ Adenosyl cobinamide + triphosphate(5-)  (cytoplasm)

2. Adenosyl cobinamide kinase, EC 2.7.1.156
   Adenosyl cobinamide + ATP → Adenosyl cobinamide phosphate + ADP + H+  (cytoplasm)

3. Adenosyl cobinamide phosphate guanyltransferase, EC 2.7.1.156
   Adenosyl cobinamide phosphate + GTP + H+ → Adenosine-GDP-cobinamide + Diphosphate  (cytoplasm)

4. Adenosylcobalamin 5-phosphate synthase, EC 3.1.3.73
   Adenosine-GDP-cobinamide + N1-(alpha-D-ribosyl)-5,6-dimethylbenzimidazole → Adenosylcobalamin + GMP + H+  (cytoplasm)

5. Oxygen Independent coproporphyrinogen-III oxidase, EC 1.3.99.22
   2 S-Adenosyl-L-methionine + Coproporphyrinogen III → 2 CO2 + 2 5-Deoxyadenosine + 2 L-methionine + Protoporphyrinogen IX  (cytoplasm)

6. alpha-ribazole 5-phosphate phosphatase, EC 3.1.3.-
   N1-(5-Phospho-alpha-D-ribosyl)-5,6-dimethylbenzimidazole + H2O → phosphate + N1-(alpha-D-ribosyl)-5,6-dimethylbenzimidazole  (cytoplasm)